Pathway: Biosynthesis of amino acids - Granulicatella elegans
KEGG pathway geg01230
Organism: Granulicatella elegans (Prokaryotes > Bacteria > Bacilli > Granulicatella)
Projected from a reference pathway through KEGG orthologs, so not all of it need apply to this organism.
Class: Pathway map

This map presents a modular architecture of the biosynthesis pathways of twenty amino acids, which may be viewed as consisting of the core part and its extensions. The core part is the KEGG module for conversion of three-carbon compounds from glyceraldehyde-3P to pyruvate, together with the pathways around serine and glycine. This KEGG module is the most conserved one in the KEGG MODULE database and is found in almost all the completely sequenced genomes. The extensions are the pathways containing the reaction modules RM001, RM033, RM032, and RM002 for biosynthesis of branched-chain amino acids (left) and basic amino acids (bottom), and the pathways for biosynthesis of histidine and aromatic amino acids (top right). It is interesting to note that the so-called essential amino acids that cannot be synthesized in human and other organisms generally appear in these extensions. Furthermore, the bottom extension of basic amino acids appears to be most divergent containing multiple pathways for lysine biosynthesis and multiple gene sets for arginine biosynthesis.

Pentose phosphate pathway, non-oxidative phase, fructose-6P => ribose-5P (module M00007, complete in this genome)
(1) D-Fructose 6-phosphate + D-Glyceraldehyde 3-phosphate <=> D-Erythrose 4-phosphate + D-Xylulose 5-phosphate (R01067, EC 2.2.1.1). Catalysed by transketolase: tkt (LK443_08860).
(2) D-Erythrose 4-phosphate + D-Fructose 6-phosphate <=> Sedoheptulose 7-phosphate + D-Glyceraldehyde 3-phosphate. Sedoheptulose 7-phosphate + D-Glyceraldehyde 3-phosphate <=> D-Erythrose 4-phosphate + D-Fructose 6-phosphate (R08575, EC 2.2.1.2). Catalysed by transaldolase: LK443_00890.
(3) Sedoheptulose 7-phosphate + D-Glyceraldehyde 3-phosphate <=> D-Ribose 5-phosphate + D-Xylulose 5-phosphate (R01641, EC 2.2.1.1). Catalysed by transketolase: tkt.
(4) D-Xylulose 5-phosphate <=> D-Ribulose 5-phosphate. D-Ribulose 5-phosphate <=> D-Xylulose 5-phosphate (R01529, EC 5.1.3.1). Catalysed by ribulose-phosphate 3-epimerase: rpe (LK443_05040).
(5) D-Ribulose 5-phosphate <=> D-Ribose 5-phosphate. D-Ribose 5-phosphate <=> D-Ribulose 5-phosphate (R01056, EC 5.3.1.6). Catalysed by ribose 5-phosphate isomerase A: rpiA (LK443_04005).

Proline biosynthesis, glutamate => proline (module M00015, complete in this genome)
(1) L-Glutamate => L-Glutamyl 5-phosphate. ATP + L-Glutamate <=> ADP + L-Glutamyl 5-phosphate (R00239, EC 2.7.2.11). Catalysed by glutamate 5-kinase: proB (LK443_06275).
(2) L-Glutamyl 5-phosphate => L-Glutamate 5-semialdehyde. L-Glutamate 5-semialdehyde + Orthophosphate + NADP+ <=> L-Glutamyl 5-phosphate + NADPH + H+ (R03313, EC 1.2.1.41). Catalysed by glutamate-5-semialdehyde dehydrogenase: LK443_06280.
(3) L-Glutamate 5-semialdehyde => (S)-1-Pyrroline-5-carboxylate. L-Glutamate 5-semialdehyde <=> (S)-1-Pyrroline-5-carboxylate + H2O (R03314). Non-enzymatic.
(4) (S)-1-Pyrroline-5-carboxylate => L-Proline. L-Proline + NADP+ <=> (S)-1-Pyrroline-5-carboxylate + NADPH + H+ (R01251, EC 1.5.1.2). Catalysed by pyrroline-5-carboxylate reductase: proC (LK443_06285).

Cysteine biosynthesis, serine => cysteine (module M00021, complete in this genome)
(1) L-Serine => O-Acetyl-L-serine. L-Serine + Acetyl-CoA <=> O-Acetyl-L-serine + CoA (R00586, EC 2.3.1.30). Catalysed by serine O-acetyltransferase: cysE (LK443_00855).
(2) O-Acetyl-L-serine + Hydrogen sulfide => L-Cysteine. O-Acetyl-L-serine + Hydrogen sulfide <=> L-Cysteine + Acetate (R00897, EC 2.5.1.47). Catalysed by cysteine synthase: cysK (LK443_04715).

Glycolysis, core module involving three-carbon compounds (module M00002, partly present)
(1) Glycerone phosphate <=> D-Glyceraldehyde 3-phosphate. D-Glyceraldehyde 3-phosphate <=> Glycerone phosphate (R01015, EC 5.3.1.1). Catalysed by triosephosphate isomerase (TIM): tpiA (LK443_01385).
(2) D-Glyceraldehyde 3-phosphate <=> 3-Phospho-D-glyceroyl phosphate. D-Glyceraldehyde 3-phosphate + Orthophosphate + NAD+ <=> 3-Phospho-D-glyceroyl phosphate + NADH + H+ (R01061, EC 1.2.1.12). Catalysed by glyceraldehyde 3-phosphate dehydrogenase (phosphorylating): gap (LK443_01395).
(3) 3-Phospho-D-glyceroyl phosphate <=> 3-Phospho-D-glycerate. ATP + 3-Phospho-D-glycerate <=> ADP + 3-Phospho-D-glyceroyl phosphate (R01512, EC 2.7.2.3). Catalysed by phosphoglycerate kinase: LK443_01390.
(4) 3-Phospho-D-glycerate <=> 2-Phospho-D-glycerate. 2-Phospho-D-glycerate <=> 3-Phospho-D-glycerate (R01518, EC 5.4.2.12). Catalysed by 2,3-bisphosphoglycerate-independent phosphoglycerate mutase: gpmI (LK443_01380).
(5) 2-Phospho-D-glycerate <=> Phosphoenolpyruvate. 2-Phospho-D-glycerate <=> Phosphoenolpyruvate + H2O (R00658, EC 4.2.1.11). Catalysed by enolase 1/2/3: eno (LK443_01375).
(6) Phosphoenolpyruvate => Pyruvate. Reaction R00200. No gene is listed for this step.

Cysteine biosynthesis, methionine => cysteine (module M00609, partly present)
(1) L-Methionine => S-Adenosyl-L-methionine. Orthophosphate + Diphosphate + S-Adenosyl-L-methionine <=> ATP + L-Methionine + H2O (R00177, EC 2.5.1.6). Catalysed by S-adenosylmethionine synthetase: metK (LK443_08910).
(2) S-Adenosyl-L-methionine => S-Adenosyl-L-homocysteine. Reaction R10404. No gene is listed for this step.
(3) S-Adenosyl-L-homocysteine => S-Ribosyl-L-homocysteine. S-Adenosyl-L-homocysteine + H2O <=> S-Ribosyl-L-homocysteine + Adenine (R00194, EC 3.2.2.9). Catalysed by adenosylhomocysteine nucleosidase: LK443_08650.
(4) S-Ribosyl-L-homocysteine => L-Homocysteine. S-Ribosyl-L-homocysteine <=> (S)-4,5-Dihydroxypentane-2,3-dione + L-Homocysteine (R01291, EC 4.4.1.21). Catalysed by S-ribosylhomocysteine lyase: LK443_09110.
(5) L-Homocysteine => L-Cystathionine. Reaction R10305. No gene is listed for this step.
(6) L-Cystathionine => L-Cysteine. Reaction R01001. No gene is listed for this step.

Further reactions
* 3-Methyl-2-oxobutanoic acid <=> L-Valine. L-Valine + 2-Oxoglutarate <=> 3-Methyl-2-oxobutanoic acid + L-Glutamate (R01214, EC 2.6.1.42). Catalysed by branched-chain amino acid aminotransferase: LK443_01045.
* (S)-3-Methyl-2-oxopentanoic acid <=> L-Isoleucine. L-Isoleucine + 2-Oxoglutarate <=> (S)-3-Methyl-2-oxopentanoic acid + L-Glutamate (R02199, EC 2.6.1.42). Catalysed by branched-chain amino acid aminotransferase: LK443_01045.
* N-Acetyl-L-2-amino-6-oxopimelate => N6-Acetyl-LL-2,6-diaminoheptanedioate. N6-Acetyl-LL-2,6-diaminoheptanedioate + 2-Oxoglutarate <=> N-Acetyl-L-2-amino-6-oxopimelate + L-Glutamate (R04467, EC 2.6.1.-). Catalysed by aminotransferase: LK443_04010.
* L-Cystathionine => L-Homocysteine. L-Cystathionine + H2O <=> L-Homocysteine + Ammonia + Pyruvate (R01286, EC 4.4.1.13). Catalysed by cysteine-S-conjugate beta-lyase: LK443_00780, LK443_01065.
* Carbamoyl phosphate + L-Ornithine => L-Citrulline. Carbamoyl phosphate + L-Ornithine <=> Orthophosphate + L-Citrulline (R01398, EC 2.1.3.3). Catalysed by ornithine carbamoyltransferase: argF (LK443_00735).
* D-Fructose 6-phosphate <=> D-Fructose 1,6-bisphosphate. ATP + D-Fructose 6-phosphate <=> ADP + D-Fructose 1,6-bisphosphate (R00756, EC 2.7.1.11). Catalysed by 6-phosphofructokinase 1: pfkA (LK443_08880).
* Chorismate <=> Prephenate (R01715, EC 5.4.99.5). Catalysed by chorismate mutase: LK443_02550; chorismate mutase: LK443_08245.
* Phenylpyruvate => L-Phenylalanine. L-Phenylalanine + 2-Oxoglutarate <=> Phenylpyruvate + L-Glutamate (R00694, EC 2.6.1.1). Catalysed by aspartate aminotransferase: LK443_06805.
* 3-(4-Hydroxyphenyl)pyruvate => L-Tyrosine. L-Tyrosine + 2-Oxoglutarate <=> 3-(4-Hydroxyphenyl)pyruvate + L-Glutamate (R00734, EC 2.6.1.1). Catalysed by aspartate aminotransferase: LK443_06805.
* D-Ribose 5-phosphate => 5-Phospho-alpha-D-ribose 1-diphosphate. ATP + D-Ribose 5-phosphate <=> AMP + 5-Phospho-alpha-D-ribose 1-diphosphate (R01049, EC 2.7.6.1). Catalysed by ribose-phosphate pyrophosphokinase: LK443_00875.
* Pyruvate => Oxaloacetate. ATP + Pyruvate + HCO3- <=> ADP + Orthophosphate + Oxaloacetate (R00344, EC 6.4.1.1). Catalysed by pyruvate carboxylase: LK443_05420.
* L-Aspartate <=> Oxaloacetate. L-Aspartate + 2-Oxoglutarate <=> Oxaloacetate + L-Glutamate (R00355, EC 2.6.1.1). Catalysed by aspartate aminotransferase: LK443_06805.
* L-Glutamate => L-Glutamine. ATP + L-Glutamate + Ammonia <=> ADP + Orthophosphate + L-Glutamine (R00253, EC 6.3.1.2). Catalysed by glutamine synthetase: glnA (LK443_01335).
* Glycine <=> L-Serine. 5,10-Methylenetetrahydrofolate + Glycine + H2O <=> Tetrahydrofolate + L-Serine (R00945, EC 2.1.2.1). Catalysed by glycine hydroxymethyltransferase: LK443_04955.
* L-Serine => Pyruvate. L-Serine <=> Pyruvate + Ammonia (R00220, EC 4.3.1.17). Catalysed by L-serine dehydratase: LK443_02910, sdaAA (LK443_02915).
* (S)-1-Pyrroline-5-carboxylate => L-Proline. L-Proline + NAD+ <=> (S)-1-Pyrroline-5-carboxylate + NADH + H+ (R01248, EC 1.5.1.2). Catalysed by pyrroline-5-carboxylate reductase: proC.
* O-Phospho-L-serine => L-Cysteine. O-Phospho-L-serine + Hydrogen sulfide <=> L-Cysteine + Orthophosphate (R07274, EC 2.5.1.47). Catalysed by cysteine synthase: cysK.
* L-Leucine <=> 4-Methyl-2-oxopentanoate. L-Leucine + 2-Oxoglutarate <=> 4-Methyl-2-oxopentanoate + L-Glutamate (R01090, EC 2.6.1.42). Catalysed by branched-chain amino acid aminotransferase: LK443_01045.

Modules complete in this genome
* Cysteine biosynthesis, serine => cysteine (M00021)
* PRPP biosynthesis, ribose-5P => PRPP (M00005)
* Pentose phosphate pathway, non-oxidative phase, fructose-6P => ribose-5P (M00007)
* Proline biosynthesis, glutamate => proline (M00015)
